Biosynthesis of ansamycins in Neisseria meningitidis
Subsystem of 487.517 (emmamglass/PATHGENN), a genome-scale metabolic model of Neisseria meningitidis. It holds 3 reactions and 3 genes.
The model file names no subsystems; reactions are grouped by the subsystem or pathway that their identifiers have in BiGG, VMH, KEGG or MetaCyc, so a group may be only a fragment of its pathway.
Identifiers like nmx:NMA510612_1862 are KEGG genes, often of other species, which seem to stand in for this genome's matching genes.

- Aminofructose 6-phosphate + ribose-5-phosphate <=> Iminoerythrose 4-phosphate + Sedoheptulose7-phosphate in the cytosol. 1-deoxy-1-imino-D-erythrose 4-phosphate synthase (EC 2.2.1.1), encoded by nmx:NMA510612_1862.
- AminoDHS => AHBA + H2O + H+ in the cytosol. rxn04448 (EC 4.2.1.144), encoded by ccz:CCALI_00632.
- Isobutyryl-CoA + N-desmethyl-4,5-desepoxy-maytansinol <=> N-demethyl--4,5-desepoxy-ansamitocin P-3 + CoA in the cytosol. R09854, encoded by apre:CNX65_16235.

Genes: nmx:NMA510612_1862, ccz:CCALI_00632, apre:CNX65_16235